Glycolysis/gluconeogenesis in Streptococcus mutans N3209
Subsystem of AGORA2 Streptococcus mutans N3209, a genome-scale metabolic model of Streptococcus mutans N3209, version 2.01. It holds 30 reactions and 48 genes.

- Water + Salicin 6-phosphate → 2-(Hydroxymethyl)phenol + D-Glucose 6-phosphate in the cytosol. 6-phospho-beta-glucosidase (EC 3.2.1.86), encoded by SMU75_RS0109410 or SMU75_RS08920 or WP_002266624.1 or SMU75_RS0109415 or WP_002273919.1 or SMU75_RS08060. MetaNetX MNXR68225.
- D-Glucose 6-phosphate ⇌ beta-D-glucose 6-phosphate in the cytosol. alpha-D-Glucose 6-phosphate ketol-isomerase (EC 5.3.1.9), encoded by SMU75_RS02960 or I6L88_RS07480 [WP_002266501.1]. MetaNetX MNXR69084.
- beta-D-glucose 6-phosphate ⇌ D-Fructose 6-phosphate in the cytosol. beta-D-Glucose 6-phosphate ketol-isomerase (EC 5.3.1.9), encoded by SMU75_RS02960 or I6L88_RS07480 [WP_002266501.1]. MetaNetX MNXR82946.
- ATP + D-Fructose 6-phosphate → ADP + D-Fructose 1,6-bisphosphate + proton in the cytosol. Phosphofructokinase (EC 2.7.1.11), encoded by 857125.3.8_22.peg. MetaNetX MNXR102507.
- D-Fructose 1,6-bisphosphate ⇌ Dihydroxyacetone phosphate + Glyceraldehyde 3-phosphate in the cytosol. Fructose-Bisphosphate Aldolase (EC 4.1.2.13), encoded by 857125.3.1473_5.peg or 857125.3.528_5.peg. Rhea 14732; KEGG R01068; MetaNetX MNXR99459.
- Dihydroxyacetone phosphate ⇌ Glyceraldehyde 3-phosphate in the cytosol. Triose-Phosphate Isomerase (EC 5.3.1.1), encoded by 857125.3.1182_45.peg. KEGG R01015; MetaNetX MNXR104918.
- Glyceraldehyde 3-phosphate + Water + Nicotinamide adenine dinucleotide phosphate → 3-Phospho-D-glycerate + 2 proton + Nicotinamide adenine dinucleotide phosphate - reduced in the cytosol. glyceraldehyde-3-phosphate dehydrogenase (NADP+) irreversible, encoded by SMU75_RS00110.
- 3-Phospho-D-glycerate + ATP ⇌ 3-Phospho-D-glyceroyl phosphate + ADP in the cytosol. Phosphoglycerate Kinase (EC 2.7.2.3), encoded by 857125.3.1389_30.peg. Rhea 14804; KEGG R01512; MetaNetX MNXR102538.
- Glyceraldehyde 3-phosphate + Nicotinamide adenine dinucleotide + hydrogenphosphate ⇌ 3-Phospho-D-glyceroyl phosphate + proton + Nicotinamide adenine dinucleotide - reduced in the cytosol. Glyceraldehyde-3-Phosphate Dehydrogenase (EC 1.2.1.12, 1.2.1.59), no gene assigned. Rhea 10303; KEGG R01061; MetaNetX MNXR100040.
- Glyceraldehyde 3-phosphate + Nicotinamide adenine dinucleotide phosphate + hydrogenphosphate ⇌ 3-Phospho-D-glyceroyl phosphate + proton + Nicotinamide adenine dinucleotide phosphate - reduced in the cytosol. D-Glyceraldehyde-3-phosphate:NADP+ oxidoreductase(phosphorylating) (EC 1.2.1.13, 1.2.1.59), encoded by 857125.3.1867_12.peg. MetaNetX MNXR50925.
- D-Glycerate 2-phosphate ⇌ 3-Phospho-D-glycerate in the cytosol. Phosphoglycerate Mutase (EC 5.4.2.1, 5.4.2.11, 5.4.2.12), encoded by 857125.3.1487_33.peg. Rhea 15904; KEGG R01518; MetaNetX MNXR102547.
- D-Glucose 6-phosphate ⇌ D-Fructose 6-phosphate in the cytosol. Glucose-6-Phosphate Isomerase (EC 5.3.1.9), encoded by 857125.3.1299_27.peg. MetaNetX MNXR102535.
- D-Glucose 1-phosphate ⇌ D-Glucose 6-phosphate in the cytosol. Phosphoglucomutase (EC 5.4.2.2, 5.4.2.5, 5.4.2.8), encoded by SMU75_RS04080 or I6L88_RS04035 [WP_002264266.1]. KEGG R08639; MetaNetX MNXR102548.
- Water + Salicin 6-phosphate → 2-(Hydroxymethyl)phenol + beta-D-glucose 6-phosphate in the cytosol. Salicin 6 phosphate glucohydrolase (EC 3.2.1.86), encoded by (SMU75_RS08060 or SMU75_RS08920 or SMU75_RS0109410 or WP_002273919.1 or SMU75_RS0109415 or WP_002266624.1) or (SMU75_RS08060 or SMU75_RS0109410 or SMU75_RS08920 or WP_002266624.1 or WP_002273919.1 or SMU75_RS0109415). MetaNetX MNXR54928.
- Arbutin 6-phosphate + Water → D-Glucose 6-phosphate + Hydroquinone in the cytosol. Arbutin 6-phosphate glucohydrolase (EC 3.2.1.86), encoded by SMU75_RS0109410 or SMU75_RS08920 or WP_002266624.1 or SMU75_RS0109415 or WP_002273919.1 or SMU75_RS08060. MetaNetX MNXR80352.
- Arbutin 6-phosphate + Water → beta-D-glucose 6-phosphate + Hydroquinone in the cytosol. Arbutin 6-phosphate glucohydrolase (EC 3.2.1.86), encoded by (SMU75_RS08060 or SMU75_RS0109410 or SMU75_RS08920 or WP_002266624.1 or SMU75_RS0109415 or WP_002273919.1) or (WP_002273919.1 or SMU75_RS0109415 or WP_002266624.1 or SMU75_RS08920 or SMU75_RS0109410 or SMU75_RS08060). MetaNetX MNXR79708.
- Acetate + ATP + Coenzyme A → Acetyl-CoA + AMP + Diphosphate in the cytosol. Acetyl Coenzyme A Synthetase (EC 6.2.1.1), no gene assigned. Rhea 23179; KEGG R00235; MetaNetX MNXR95413.
- S-Acetyldihydrolipoamide + Coenzyme A ⇌ Acetyl-CoA + dihydrolipoamide in the cytosol. pyruvate dehydrogenase (dihydrolipoamide) reversible (EC 2.3.1.12), encoded by SMU75_RS08900 or SMU75_RS00345. MetaNetX MNXR55828.
- dihydrolipoamide + Nicotinamide adenine dinucleotide → proton + lipoamide + Nicotinamide adenine dinucleotide - reduced in the cytosol. pyruvate dehydrogenase (dihydrolipoamide dehydrogenase) (EC 1.8.1.4), encoded by WP_002274042.1 or SMU75_RS08885 or SMU75_RS07255. MetaNetX MNXR55548.
- Ethanol + Nicotinamide adenine dinucleotide ⇌ Acetaldehyde + proton + Nicotinamide adenine dinucleotide - reduced in the cytosol. alcohol dehydrogenase (ethanol) (EC 1.1.1.1, 1.1.1.71), encoded by (SMU75_RS03085 or SMU75_RS07180) or (SMU75_RS03085 or SMU75_RS07180). Rhea 25293; KEGG R00754; MetaNetX MNXR95725.
- 6-Phospho-beta-D-glucosyl-(1,4)-D-glucose + Water → D-Glucose 6-phosphate + D-glucose in the cytosol. 6-phospho-beta-glucosidase (EC 3.2.1.86), encoded by (SMU75_RS08060 or SMU75_RS08920 or SMU75_RS0109410 or WP_002273919.1 or SMU75_RS0109415 or WP_002266624.1) or (SMU75_RS08060 or SMU75_RS08920 or SMU75_RS0109410 or SMU75_RS0109415 or WP_002273919.1 or WP_002266624.1). MetaNetX MNXR93692.
- beta D-glucose ⇌ D-glucose in the cytosol. aldose 1-epimerase (glucose), reversible (EC 5.1.3.3), encoded by WP_002274127.1 or I6L88_RS00900 [WP_002263678.1] or SMU75_RS00245. MetaNetX MNXR93728.
- ATP + D-glucose → ADP + D-Glucose 6-phosphate + proton in the cytosol. Hexokinase (D-Glucose:ATP) (EC 2.7.1.1, 2.7.1.2), encoded by SMU75_RS02280 or WP_002262061.1. Rhea 17828; KEGG R00299; MetaNetX MNXR100612.
- D-Glycerate 2-phosphate ⇌ Water + Phosphoenolpyruvate in the cytosol. Enolase (EC 4.2.1.11), encoded by 857125.3.1533_3.peg. Rhea 10167; KEGG R00658; MetaNetX MNXR97932.
- ADP + proton + Phosphoenolpyruvate → ATP + Pyruvate in the cytosol. Pyruvate Kinase (EC 2.7.1.40), encoded by 857125.3.9_36.peg. Rhea 18160; KEGG R00200; MetaNetX MNXR103371.
- L-lactate + Nicotinamide adenine dinucleotide ⇌ proton + Nicotinamide adenine dinucleotide - reduced + Pyruvate in the cytosol. L-Lactate Dehydrogenase (EC 1.1.1.27), encoded by (SMU75_RS08975 or I6L88_RS03870 [WP_002262228.1]) or (I6L88_RS03870 [WP_002262228.1] or SMU75_RS08975). Rhea 23447; KEGG R00703; MetaNetX MNXR101040.
- ATP + D-Fructose 1-phosphate → ADP + D-Fructose 1,6-bisphosphate + proton in the cytosol. fructose-1-phosphate kinase (EC 2.7.1.56), encoded by ((SMU75_RS02135 or SMU75_RS08585 or WP_002262465.1) and (SMU75_RS05435 or WP_002273993.1 or SMU75_RS02135 or pfkB [WP_002262019.1])) or (SMU75_RS03230 or WP_002289653.1). MetaNetX MNXR2301.
- ATP + D-Glucose 1-phosphate + proton → ADP alpha-D-glucoside(2-) + Diphosphate in the cytosol. glucose-1-phosphate adenylyltransferase (EC 2.7.7.27), encoded by (SMU75_RS06925 or I6L88_RS02030 [WP_002262950.1]) and SMU75_RS06920. MetaNetX MNXR33815.
- ATP + beta D-glucose → ADP + beta-D-glucose 6-phosphate + proton in the cytosol. ATPD-glucose 6-phosphotransferase (EC 2.7.1.1), encoded by WP_002262061.1 or SMU75_RS02280. MetaNetX MNXR5673.
- ATP + D-Tagatose 6-phosphate → ADP + proton + D-Tagatose 1,6-biphosphate in the cytosol. Phosphofructokinase (EC 2.7.1.11), encoded by ((SMU75_RS05435 or WP_002273993.1 or SMU75_RS02135 or pfkB [WP_002262019.1]) and (SMU75_RS08585 or SMU75_RS02135 or WP_002262465.1)) or SMU75_RS09300 or WP_002263586.1 or (WP_002289653.1 or SMU75_RS03230). MetaNetX MNXR4173.